One subsystem of Model Exported from COBRA Toolbox (emilpaulitz/PCM), a genome-scale metabolic model of an organism or community that the file does not name: 9 reactions and 13 genes.

1. 2-(Nomega-L-arginino)succinate arginine-lyase (fumarate-forming), EC 4.3.2.1
   N-(L-Arginino)succinate ⇌ L-Arginine + 2 H+, proton + Fumarate  (chloroplast)
   Genes: HYC85_008230

2. N2-Acetyl-L-ornithine:L-glutamate N-acetyltransferase, EC 2.3.1.35
   Glutamate + H+, proton + N-Acetylornithine → L-Ornithine + N-Acetyl-L-glutamate  (chloroplast)

3. Carbamoyl-phosphate:L-ornithine carbamoyltransferase, EC 2.1.3.3
   L-Ornithine + Carbamoyl phosphate ⇌ Orthophosphate + L-Citrulline  (chloroplast)
   Genes: lcl_JACBKZ010000009.1_prot_KAF5943014.1_1614

4. L-Citrulline:L-aspartate ligase (AMP-forming), EC 6.3.4.5
   Adenosine 5-triphosphate + Aspartate + L-Citrulline → Diphosphate, Pyrophosphate + Adenosine 5-monophosphate + N-(L-Arginino)succinate  (chloroplast)
   Genes: lcl_JACBKZ010000014.1_prot_KAF5932997.1_1504

5. ATP:N-acetyl-L-glutamate 5-phosphotransferase, EC 2.7.2.8
   Adenosine 5-triphosphate + H+, proton + N-Acetyl-L-glutamate ⇌ Adenosine 5-diphosphate + N-Acetyl-L-glutamate 5-phosphate  (chloroplast)
   Genes: HYC85_027542

6. N-acetyl-L-glutamate-5-semialdehyde:NADP+ 5-oxidoreductase (phosphrylating), EC 1.2.1.38
   Nicotinamide adenine dinucleotide phosphate + Orthophosphate + H+, proton + N-Acetyl-L-glutamate 5-semialdehyde ⇌ Nicotinamide adenine dinucleotide phosphate - reduced + N-Acetyl-L-glutamate 5-phosphate  (chloroplast)

7. N2-Acetyl-L-ornithine:2-oxoglutarate aminotransferase, EC 2.6.1.11
   alpha-Ketoglutarate, 2-Oxoglutarate + H+, proton + N-Acetylornithine ⇌ Glutamate + N-Acetyl-L-glutamate 5-semialdehyde  (chloroplast)
   Genes: HYC85_004408 or HYC85_028459

8. Gln synthetase, EC 6.3.1.2
   Adenosine 5-triphosphate + Ammonia + Glutamate → Adenosine 5-diphosphate + Orthophosphate + Glutamine + H+, proton  (chloroplast)
   Genes: HYC85_012872 or lcl_JACBKZ010000001.1_prot_KAF5960393.1_1477 or lcl_JACBKZ010000002.1_prot_KAF5957978.1_1770 or lcl_JACBKZ010000005.1_prot_KAF5950879.1_1643 or lcl_JACBKZ010000014.1_prot_KAF5934261.1_2768

9. CBP synthase, EC 6.3.5.5
   H2O, water + 2 Adenosine 5-triphosphate + Glutamine + Bicarbonate → 2 Adenosine 5-diphosphate + Orthophosphate + Glutamate + 2 H+, proton + Carbamoyl phosphate  (chloroplast)
   Genes: lcl_JACBKZ010000003.1_prot_KAF5954104.1_819 and At3g27740

Genes: HYC85_008230, lcl_JACBKZ010000009.1_prot_KAF5943014.1_1614, lcl_JACBKZ010000014.1_prot_KAF5932997.1_1504, HYC85_004408, HYC85_028459, HYC85_027542, lcl_JACBKZ010000003.1_prot_KAF5954104.1_819, At3g27740, HYC85_012872, lcl_JACBKZ010000001.1_prot_KAF5960393.1_1477, lcl_JACBKZ010000002.1_prot_KAF5957978.1_1770, lcl_JACBKZ010000005.1_prot_KAF5950879.1_1643, lcl_JACBKZ010000014.1_prot_KAF5934261.1_2768

Subsystem: MetaCyc:L-arginine biosynthesis II (acetyl cycle)